blankName (saracardoso/Metabolic_Models): Inositol phosphate metabolism
Organism: Homo sapiens
87 reactions and 108 genes.

reaction | equation | compartment | EC | gene rule | PMID
MAR07654 | 5-pp-inspP5 + H2O -> H+ + myo-inositol-hexakisphosphate + Pi | nucleus | 2.7.4.21 | IP6K2 or PPIP5K2 or IP6K3 or PPIP5K1 or IP6K1 | - Closed in the default model.
MAR08800 | 1D-myo-inositol-1,3,4,6-tetrakisphosphate + ATP -> 1D-myo-inositol-1,3,4,5,6-pentakisphosphate + ADP + H+ | nucleus | 2.7.1.151 | IPMK | - Closed in the default model.
MAR08836 | 1D-myo-inositol-bisdiphosphate-tetrakisphosphate + 2 H2O -> 1D-myo-inositol-1,3,4,5,6-pentakisphosphate + H+ + Pi + PPi | nucleus | 2.7.4.21 | IP6K2 or PPIP5K2 or IP6K3 or PPIP5K1 or IP6K1 | - Closed in the default model.
MAR00663 | H2O + PI pool -> 1,2-diacylglycerol-LD-PI pool + H+ + inositol-1-phosphate | cytosol | 3.1.4.11 | PLCB4 or PLCH1 or PLCD4 or PLCL1 or PLCG1 or PLCB2 or PLCE1 or PLCZ1 or PLCH2 or PLCB3 or PLCL2 or PLCD3 or PLCB1 or PLCD1 or PLCG2 or PLCXD2 | 11509606, 7356635 Closed in the default model.
MAR04308 | inositol-1-phosphate -> glucose-6-phosphate | cytosol | 5.5.1.4 | ISYNA1 | 12941308 Closed in the default model.
MAR06572 | glucose-6-phosphate -> 1D-myo-inositol-3-phosphate | cytosol | 5.5.1.4 | ISYNA1 | - Closed in the default model.
MAR06571 | 1D-myo-inositol-3-phosphate + H2O -> inositol + Pi | cytosol | 3.1.3.25 | BPNT2 or IMPA1 or IMPA2 | - Closed in the default model.
MAR06539 | inositol + O2 -> glucuronate + H+ + H2O | cytosol | 1.13.99.1 | MIOX | 15504367, 2226462, 6822903 Closed in the default model.
MAR06540 | H2O + inositol-1-phosphate -> inositol + Pi | cytosol | 3.1.3.25 | BPNT2 or IMPA1 or IMPA2 | 1319157, 2829849, 2906139, 2999094 Closed in the default model.
MAR06542 | ATP + PI pool -> 1-phosphatidyl-1D-myo-inositol-3-phosphate + ADP + H+ | cytosol | 2.7.1.137 | PIK3C3 | - Closed in the default model.
MAR06543 | 1-phosphatidyl-1D-myo-inositol-3-phosphate + H2O -> PI pool + Pi | cytosol | 3.1.3.64 | MTMR12 or MTM1 | 7556092 Closed in the default model.
MAR06546 | ATP + PI pool -> 1-phosphatidyl-1D-myo-inositol-4-phosphate + ADP + H+ | cytosol | 2.7.1.67 | PI4K2B or PI4KB or PI4K2A or PI4KA | 7556092 Closed in the default model.
MAR06547 | 1-phosphatidyl-1D-myo-inositol-4-phosphate + H2O -> PI pool + Pi | cytosol | 3.1.3.- | MTMR7 or PHPT1 or MTMR1 or MTMR2 or MTMR8 or TNS2 or NT5DC3 or FIG4 or PLPPR5 or NT5C or SGPP1 or CTDSPL2 or PTPRQ or MTMR6 or DUSP11 or PTPDC1 or PLPP7 or SGPP2 or MTMR14 or INPPL1 or PMPCA or INPP5F or NT5M or PLPP6 or SACM1L or MDP1 | 7556092 Closed in the default model.
MAR06579 | ATP + PI pool -> 1-phosphatidyl-1D-myo-inositol-5-phosphate + ADP + H+ | cytosol | 2.7.1.68 | PIP5K1B or PIP5K1A or PIP5KL1 or PIP5K1C | 9211928, 10231032, 11493657, 10358929
MAR06554 | 1-phosphatidyl-1D-myo-inositol-5-phosphate + ATP -> ADP + H+ + phosphatidylinositol-4,5-bisphosphate | cytosol | 2.7.1.149 | PIP4K2A or PIP4K2C or PIP4K2B | 9356448, 7567999, 11756679, 9295334, 7567999, 11756679, 9356448, 7556092 Closed in the default model.
MAR06552 | H2O + phosphatidylinositol-4,5-bisphosphate -> 1-phosphatidyl-1D-myo-inositol-4-phosphate + Pi | cytosol | 3.1.3.36 | SYNJ2 or OCRL or INPP5E or SYNJ1 or INPP5B | - Closed in the default model.
MAR06548 | 1-phosphatidyl-1D-myo-inositol-4-phosphate + ATP -> 1-phosphatidyl-1D-myo-inositol-3,4-bisphosphate + ADP + H+ | cytosol | 2.7.1.154 | (PIK3C2A and PIK3C2B) or PIK3C2G or PIK3R5 | -
MAR06549 | 1-phosphatidyl-1D-myo-inositol-3,4-bisphosphate + H2O -> 1-phosphatidyl-1D-myo-inositol-3-phosphate + Pi | cytosol | 3.1.3.66 | INPP4A or INPP4B | - Closed in the default model.
MAR06544 | 1-phosphatidyl-1D-myo-inositol-3-phosphate + ATP -> 1-phosphatidyl-myo-inositol-3,5-bisphosphate + ADP + H+ | cytosol | 2.7.1.150 | PIKFYVE | 9211928, 10231032, 11493657, 10358929 Closed in the default model.
MAR06545 | 1-phosphatidyl-myo-inositol-3,5-bisphosphate + H2O -> 1-phosphatidyl-1D-myo-inositol-3-phosphate + Pi | cytosol | 3.1.3.- | MTMR7 or PHPT1 or MTMR1 or MTMR2 or MTMR8 or TNS2 or NT5DC3 or FIG4 or PLPPR5 or NT5C or SGPP1 or CTDSPL2 or PTPRQ or MTMR6 or DUSP11 or PTPDC1 or PLPP7 or SGPP2 or MTMR14 or INPPL1 or PMPCA or INPP5F or ASB12 or NT5M or PLPP6 or SACM1L or MDP1 | - Closed in the default model.
MAR08813 | 1-phosphatidyl-1D-myo-inositol-3-phosphate + ATP -> 1-phosphatidyl-1D-myo-inositol-3,4-bisphosphate + ADP + H+ | cytosol | 2.7.1.68 | PIP5K1B or PIP5K1A or PIP5KL1 or PIP5K1C | - Closed in the default model.
MAR06550 | 1-phosphatidyl-1D-myo-inositol-3,4-bisphosphate + H2O -> 1-phosphatidyl-1D-myo-inositol-4-phosphate + Pi | cytosol | 3.1.3.67 | TPTE2 or PTEN | -
MAR06551 | 1-phosphatidyl-1D-myo-inositol-4-phosphate + ATP -> ADP + H+ + phosphatidylinositol-4,5-bisphosphate | cytosol | 2.7.1.68 | PIP5K1B or PIP5K1A or PIP5KL1 or PIP5K1C | - Closed in the default model.
MAR06553 | H2O + phosphatidylinositol-4,5-bisphosphate -> 1-phosphatidyl-1D-myo-inositol-5-phosphate + Pi | cytosol | 3.1.3.78 | PIP4P2 or PIP4P1 | - Closed in the default model.
MAR06583 | 1-phosphatidyl-1D-myo-inositol-5-phosphate + H2O -> PI pool + Pi | cytosol | 3.1.3.67 | TPTE2 or PTEN | 7556092, 9367831
MAR06587 | 1-phosphatidyl-1D-myo-inositol-5-phosphate + ATP -> 1-phosphatidyl-myo-inositol-3,5-bisphosphate + ADP + H+ | cytosol | 2.7.1.137 | PIK3C3 | 9211928, 9043658, 11493657, 10358929 Closed in the default model.
MAR08824 | 1-phosphatidyl-1D-myo-inositol-5-phosphate + ATP -> ADP + H+ + phosphatidylinositol-3,5-bisphosphate | cytosol | 2.7.1.137 | PIK3C3 | - Closed in the default model.
MAR06591 | H2O + phosphatidylinositol-3,5-bisphosphate -> 1-phosphatidyl-1D-myo-inositol-5-phosphate + Pi | cytosol | 3.1.3.- | MTMR7 or PHPT1 or MTMR1 or MTMR2 or MTMR8 or TNS2 or NT5DC3 or FIG4 or PLPPR5 or NT5C or SGPP1 or CTDSPL2 or PTPRQ or MTMR6 or DUSP11 or PTPDC1 or PLPP7 or SGPP2 or MTMR14 or INPPL1 or PMPCA or INPP5F or NT5M or PLPP6 or SACM1L or MDP1 | 7556092 Closed in the default model.
MAR06595 | ATP + phosphatidylinositol-3,5-bisphosphate -> ADP + H+ + phosphatidylinositol-3,4,5-trisphosphate | cytosol | 2.7.1.68 | PIP5K1B or PIP5K1A or PIP5KL1 or PIP5K1C | 9211928, 10231032, 11493657, 10358929
MAR06556 | H2O + phosphatidylinositol-3,4,5-trisphosphate -> phosphatidylinositol-4,5-bisphosphate + Pi | cytosol | 3.1.3.67 | TPTE2 or PTEN | -
MAR06555 | ATP + phosphatidylinositol-4,5-bisphosphate -> ADP + H+ + phosphatidylinositol-3,4,5-trisphosphate | cytosol | 2.7.1.153 | (PIK3CA and PIK3R1) or PIK3CB or PIK3R2 or PIK3CG or PIK3R3 or HCST or PIK3R5 or PIK3CD or PIK3R6 | -
MAR06557 | H2O + phosphatidylinositol-3,4,5-trisphosphate -> 1-phosphatidyl-1D-myo-inositol-3,4-bisphosphate + Pi | cytosol | 3.1.3.- | MTMR7 or PHPT1 or MTMR1 or MTMR2 or MTMR8 or TNS2 or NT5DC3 or FIG4 or PLPPR5 or NT5C or SGPP1 or CTDSPL2 or PTPRQ or MTMR6 or DUSP11 or PTPDC1 or PLPP7 or SGPP2 or MTMR14 or INPPL1 or PMPCA or INPP5F or ASB12 or NT5M or PLPP6 or SACM1L or MDP1 | 7556092 Closed in the default model.
MAR06592 | 1-phosphatidyl-1D-myo-inositol-3,4-bisphosphate + ATP -> ADP + H+ + phosphatidylinositol-3,4,5-trisphosphate | cytosol | 2.7.1.68 | PIP5K1B or PIP5K1A or PIP5KL1 or PIP5K1C | 9211928, 10231032, 11493657, 10358929 Closed in the default model.
MAR06558 | H2O + phosphatidylinositol-3,4,5-trisphosphate -> phosphatidylinositol-3,5-bisphosphate + Pi | cytosol | 3.1.3.67 | TPTE2 or PTEN | 7556092
MAR06559 | H2O + phosphatidylinositol-4,5-bisphosphate -> 1,2-diacylglycerol-LD-PI pool + D-myo-inositol-1,4,5-trisphosphate + H+ | cytosol | 3.1.4.11 | PLCB4 or PLCH1 or PLCD4 or PLCL1 or PLCG1 or PLCB2 or PLCE1 or PLCZ1 or PLCH2 or PLCB3 or PLCL2 or PLCD3 or PLCB1 or PLCD1 or PLCG2 or PLCXD2 | - Closed in the default model.
MAR06560 | D-myo-inositol-1,4,5-trisphosphate + H2O -> 1D-myo-inositol-1,4-bisphosphate + Pi | cytosol | 3.1.3.56 | INPP5A or INPP5K or INPP5J | - Closed in the default model.
MAR06561 | 1D-myo-inositol-1,4-bisphosphate + H2O -> 1D-myo-inositol-4-phosphate + Pi | cytosol | 3.1.3.57 | INPP1 | - Closed in the default model.
MAR06562 | 1D-myo-inositol-4-phosphate + H2O -> inositol + Pi | cytosol | 3.1.3.25 | BPNT2 or IMPA1 or IMPA2 | - Closed in the default model.
MAR08806 | 1D-myo-inositol-1,4-bisphosphate + H2O -> inositol-1-phosphate + Pi | cytosol | - | - | - Closed in the default model.
MAR06563 | ATP + D-myo-inositol-1,4,5-trisphosphate -> 1D-myo-inositol-1,3,4,5-tetrakisphosphate + ADP + H+ | cytosol | 2.7.1.127 | ITPKC or ITPKA or ITPKB | - Closed in the default model.
MAR06564 | 1D-myo-inositol-1,3,4,5-tetrakisphosphate + H2O -> D-myo-inositol-1,4,5-trisphosphate + Pi | cytosol | 3.1.3.62 | MINPP1 | - Closed in the default model.
MAR06573 | ATP + D-myo-inositol-1,4,5-trisphosphate -> 1D-myo-inositol-1,4,5,6-tetrakisphosphate + ADP + H+ | cytosol | 2.7.1.151 | IPMK | - Closed in the default model.
MAR06574 | 1D-myo-inositol-1,4,5,6-tetrakisphosphate + ATP -> 1D-myo-inositol-1,3,4,5,6-pentakisphosphate + ADP + H+ | cytosol | 2.7.1.151 | IPMK | - Closed in the default model.
MAR06576 | 1D-myo-inositol-1,3,4,5,6-pentakisphosphate + ATP -> ADP + H+ + myo-inositol-hexakisphosphate | cytosol | 2.7.1.158 | IPPK | - Closed in the default model.
MAR07652 | ATP + myo-inositol-hexakisphosphate -> 5-pp-inspP5 + ADP | cytosol | 2.7.4.21 | IP6K2 or PPIP5K2 or IP6K3 or PPIP5K1 or IP6K1 | - Closed in the default model.
MAR07655 | 5-pp-inspP5 + H2O -> H+ + myo-inositol-hexakisphosphate + Pi | cytosol | 3.6.1.52 | NUDT10 or NUDT4 or NUDT11 or NUDT3 | - Closed in the default model.
MAR07656 | 5-pp-inspP5 + ATP -> 1D-myo-inositol-bisdiphosphate-tetrakisphosphate + ADP | cytosol | 2.7.4.24 | PPIP5K2 or PPIP5K1 | - Closed in the default model.
MAR08835 | 1D-myo-inositol-bisdiphosphate-tetrakisphosphate + 2 H2O -> 1D-myo-inositol-1,3,4,5,6-pentakisphosphate + H+ + Pi + PPi | cytosol | 2.7.4.21 | IP6K2 or PPIP5K2 or IP6K3 or PPIP5K1 or IP6K1 | - Closed in the default model.
MAR10067 | 1D-myo-inositol-1,3,4,5,6-pentakisphosphate + H2O -> 1D-myo-inositol-1,4,5,6-tetrakisphosphate + Pi | cytosol | - | IPMK | - Closed in the default model.
MAR10068 | 1D-myo-inositol-1,4,5,6-tetrakisphosphate + H2O -> D-myo-inositol-1,4,5-trisphosphate + Pi | cytosol | - | - | - Closed in the default model.
MAR06565 | 1D-myo-inositol-1,3,4,5-tetrakisphosphate + H2O -> 1D-myo-inositol-1,3,4-trisphosphate + Pi | cytosol | 3.1.3.56, 3.1.3.86 | INPP5A or INPP5K or INPP5D or INPP5J | - Closed in the default model.
MAR06566 | 1D-myo-inositol-1,3,4-trisphosphate + ATP -> 1D-myo-inositol-1,3,4,5-tetrakisphosphate + ADP + H+ | cytosol | 2.7.1.159 | ITPK1 | - Closed in the default model.
MAR06567 | 1D-myo-inositol-1,3,4-trisphosphate + ATP -> 1D-myo-inositol-1,3,4,6-tetrakisphosphate + ADP + H+ | cytosol | 2.7.1.159 | ITPK1 | - Closed in the default model.
MAR06568 | 1D-myo-inositol-1,3,4,6-tetrakisphosphate + ATP -> 1D-myo-inositol-1,3,4,5,6-pentakisphosphate + ADP + H+ | cytosol | 2.7.1.140 | IPMK | - Closed in the default model.
MAR06569 | 1D-myo-inositol-1,3,4-trisphosphate + H2O -> 1D-myo-inositol-3,4-bisphosphate + Pi | cytosol | 3.1.3.57 | INPP1 | - Closed in the default model.
MAR06570 | 1D-myo-inositol-3,4-bisphosphate + H2O -> 1D-myo-inositol-3-phosphate + Pi | cytosol | 3.1.3.66 | INPP4A or INPP4B | - Closed in the default model.
MAR08801 | 1D-myo-inositol-1,3,4-trisphosphate + H2O -> inositol-1,3-bisphosphate + Pi | cytosol | - | - | - Closed in the default model.
MAR08802 | H2O + inositol-1,3-bisphosphate -> inositol-1-phosphate + Pi | cytosol | - | MTM1 | - Closed in the default model.
MAR08822 | 1-phosphatidyl-1D-myo-inositol-4-phosphate + H2O -> 1,2-diacylglycerol-LD-PI pool + 1D-myo-inositol-1,4-bisphosphate + H+ | cytosol | 3.1.4.11 | PLCB4 or PLCH1 or PLCD4 or PLCL1 or PLCG1 or PLCB2 or PLCE1 or PLCZ1 or PLCH2 or PLCB3 or PLCL2 or PLCD3 or PLCB1 or PLCD1 or PLCG2 or PLCXD2 | - Closed in the default model.
MAR08815 | 1-phosphatidyl-1D-myo-inositol-3-phosphate + ATP -> ADP + H+ + phosphatidylinositol-3,5-bisphosphate | cytosol | 2.7.1.68 | PIP5K1B or PIP5K1A or PIP5KL1 or PIP5K1C | - Closed in the default model.
MAR06580 | ATP + PI pool -> 1-phosphatidyl-1D-myo-inositol-5-phosphate + ADP + H+ | Golgi apparatus | 2.7.1.68 | PIP5K1B or PIP5K1A or PIP5KL1 or PIP5K1C | 9211928, 10231032, 11493657, 10358929
MAR06584 | 1-phosphatidyl-1D-myo-inositol-5-phosphate + H2O -> PI pool + Pi | Golgi apparatus | 3.1.3.67 | TPTE2 or PTEN | 7556092, 9367831
MAR06581 | ATP + PI pool -> 1-phosphatidyl-1D-myo-inositol-5-phosphate + ADP + H+ | endoplasmic reticulum | 2.7.1.68 | PIP5K1B or PIP5K1A or PIP5KL1 or PIP5K1C | 9211928, 10231032, 11493657, 10358929
MAR06585 | 1-phosphatidyl-1D-myo-inositol-5-phosphate + H2O -> PI pool + Pi | endoplasmic reticulum | 3.1.3.67 | TPTE2 or PTEN | 7556092, 9367831
MAR08799 | 1D-myo-inositol-1,3,4,5-tetrakisphosphate + ATP -> 1D-myo-inositol-1,3,4,5,6-pentakisphosphate + ADP + H+ | nucleus | 2.7.1.151 | IPMK | - Closed in the default model.
MAR08803 | 1D-myo-inositol-1,4,5,6-tetrakisphosphate + ATP -> 1D-myo-inositol-1,3,4,5,6-pentakisphosphate + ADP + H+ | nucleus | 2.7.1.151 | IPMK | - Closed in the default model.
MAR08804 | ATP + D-myo-inositol-1,4,5-trisphosphate -> 1D-myo-inositol-1,4,5,6-tetrakisphosphate + ADP + H+ | nucleus | 2.7.1.151 | IPMK | - Closed in the default model.
MAR08805 | ATP + D-myo-inositol-1,4,5-trisphosphate -> 1D-myo-inositol-1,3,4,5-tetrakisphosphate + ADP + H+ | nucleus | 2.7.1.151 | IPMK | - Closed in the default model.
MAR08807 | H2O + phosphatidylinositol-3,4,5-trisphosphate -> phosphatidylinositol-4,5-bisphosphate + Pi | nucleus | 3.1.3.67 | PTEN | -
MAR08816 | ATP + phosphatidylinositol-4,5-bisphosphate -> ADP + H+ + phosphatidylinositol-3,4,5-trisphosphate | nucleus | - | PIK3CB or PIK3CG or PIK3CA or PIK3CD | -
MAR08808 | H2O + phosphatidylinositol-3,4,5-trisphosphate -> 1-phosphatidyl-1D-myo-inositol-3,4-bisphosphate + Pi | nucleus | - | INPPL1 or INPP5D | - Closed in the default model.
MAR08809 | 1-phosphatidyl-1D-myo-inositol-3,4-bisphosphate + H2O -> 1-phosphatidyl-1D-myo-inositol-4-phosphate + Pi | nucleus | - | MTM1 | - Closed in the default model.
MAR08819 | 1-phosphatidyl-1D-myo-inositol-4-phosphate + ATP -> 1-phosphatidyl-1D-myo-inositol-3,4-bisphosphate + ADP + H+ | nucleus | - | (PIK3C2A and PIK3C2B) or PIK3C2G | - Closed in the default model.
MAR08810 | 1-phosphatidyl-1D-myo-inositol-3,4-bisphosphate + H2O -> 1-phosphatidyl-1D-myo-inositol-3-phosphate + Pi | nucleus | - | INPP4A or INPP4B | - Closed in the default model.
MAR08812 | 1-phosphatidyl-1D-myo-inositol-3-phosphate + H2O -> PI pool + Pi | nucleus | - | MTM1 | - Closed in the default model.
MAR08829 | ATP + PI pool -> 1-phosphatidyl-1D-myo-inositol-3-phosphate + ADP + H+ | nucleus | - | PIK3C3 | - Closed in the default model.
MAR08814 | 1-phosphatidyl-1D-myo-inositol-3-phosphate + ATP -> 1-phosphatidyl-1D-myo-inositol-3,4-bisphosphate + ADP + H+ | nucleus | - | PIP5K1B or PIP5K1A or PIP5KL1 or PIP5K1C | - Closed in the default model.
MAR08811 | 1-phosphatidyl-1D-myo-inositol-3,4-bisphosphate + ATP -> ADP + H+ + phosphatidylinositol-3,4,5-trisphosphate | nucleus | - | PIP5K1B or PIP5K1A or PIP5KL1 or PIP5K1C | - Closed in the default model.
MAR08830 | ATP + PI pool -> 1-phosphatidyl-1D-myo-inositol-4-phosphate + ADP + H+ | nucleus | - | PI4K2B or PI4KB or PI4K2A or PI4KA | - Closed in the default model.
MAR08820 | 1-phosphatidyl-1D-myo-inositol-4-phosphate + H2O -> PI pool + Pi | nucleus | - | - | - Closed in the default model.
MAR08831 | ATP + PI pool -> 1-phosphatidyl-1D-myo-inositol-5-phosphate + ADP + H+ | nucleus | - | PIP5K1B or PIP5K1A or PIP5KL1 or PIP5K1C | - Closed in the default model.
MAR08826 | 1-phosphatidyl-1D-myo-inositol-5-phosphate + ATP -> ADP + H+ + phosphatidylinositol-4,5-bisphosphate | nucleus | - | PIP4K2A or PIP4K2C or PIP4K2B | - Closed in the default model.
MAR08817 | H2O + phosphatidylinositol-4,5-bisphosphate -> 1-phosphatidyl-1D-myo-inositol-4-phosphate + Pi | nucleus | - | SYNJ2 or OCRL or INPP5E or SYNJ1 or INPP5B | - Closed in the default model.
MAR08821 | 1-phosphatidyl-1D-myo-inositol-4-phosphate + ATP -> ADP + H+ + phosphatidylinositol-4,5-bisphosphate | nucleus | - | PIP5K1B or PIP5K1A or PIP5KL1 or PIP5K1C | - Closed in the default model.
MAR08818 | H2O + phosphatidylinositol-4,5-bisphosphate -> D-myo-inositol-1,4,5-trisphosphate + H+ + 1,2-diacylglycerol-LD-PI pool | nucleus | 3.1.4.11 | PLCB4 or PLCD4 or PLCG1 or PLCB2 or PLCE1 or PLCZ1 or PLCB3 or PLCD3 or PLCB1 or PLCD1 or PLCG2 | - Closed in the default model.
MAR08823 | 1-phosphatidyl-1D-myo-inositol-4-phosphate + H2O -> 1D-myo-inositol-1,4-bisphosphate + H+ + 1,2-diacylglycerol-LD-PI pool | nucleus | 3.1.4.11 | PLCB1 | - Closed in the default model.
MAR08833 | H2O + PI pool -> H+ + inositol-1-phosphate + 1,2-diacylglycerol-LD-PI pool | nucleus | 3.1.4.11 | PLCB1 | - Closed in the default model.